De Novo Triacylglycerol Biosynthesis TG(20:1(11Z)/16:1(9Z)/20:5(5Z,8Z,11Z,14Z,17Z)) (SMP0022706, PW023581)

Organism: Homo sapiens
Category: Metabolic

Summary:
A triglyceride (TG, triacylglycerol, TAG, or triacylglyceride) is an ester derived from glycerol and three fatty acids. Triglycerides are the main constituents of body fat in humans and other animals, as well as vegetable fat. They are also present in the blood to enable the bidirectional transference of adipose fat and blood glucose from the liver, and are a major component of human skin oils. (Wikipedia) De novo biosynthesis of triglycerides is also known as the phosphatidic acid pathway, and it is mainly associated with the liver and adipose tissue. All membrane-localized enzymes are coloured dark green in the image. First, dihydroxyacetone phosphate (or glycerone phosphate) from glycolysis is used by the cytosolic enzyme glycerol-3-phosphate dehydrogenase [NAD(+)] to synthesize sn-glycerol 3-phosphate. Second, the mitochondrial outer membrane enzyme glycerol-3-phosphate acyltransferase esterifies an acyl-group to the sn-1 position of sn-glycerol 3-phosphate to form 1-acyl-sn-glycerol 3-phosphate (lysophosphatidic acid or LPA). The next three steps are localized to the endoplasmic reticulum membrane. The enzyme 1-acyl-sn-glycerol-3-phosphate acyltransferase converts LPA into phosphatidic acid (1,2-diacyl-sn-glycerol 3-phosphate) by esterifying an acyl-group to the sn-2 position of the glycerol backbone. Next, magnesium-dependent phosphatidate phosphatase catalyzes the conversion of phosphatidic acid into diacylglycerol. Last, the enzyme diacylglycerol O-acyltransferase synthesizes triacylglycerol from diacylglycerol and a fatty acyl-CoA.

Proteins:
Glycerol-3-phosphate acyltransferase 1, mitochondrial (GPAM, Q9HCL2); Glycerol-3-phosphate dehydrogenase [NAD(+)], cytoplasmic (GPD1, P21695); 1-acyl-sn-glycerol-3-phosphate acyltransferase alpha (AGPAT1, Q99943); Diacylglycerol O-acyltransferase 1 (DGAT1, O75907); Phosphatidate phosphatase LPIN1 (LPIN1, Q14693)

Metabolites:
Coenzyme A; DG(20:1(11Z)/16:1(9Z)/0:0); Dihydroxyacetone phosphate; Eicosapentaenoyl-CoA; Glycerol 3-phosphate; Gondoyl-CoA; Hydrogen Ion; LPA(20:1(11Z)/0:0); NAD; NADH; PA(20:1(11Z)/16:1(9Z)); Palmitoleyl-CoA; Phosphate; TG(20:1(11Z)/16:1(9Z)/20:5(5Z,8Z,11Z,14Z,17Z)); Water

Reactions:
1. NADH + Dihydroxyacetone phosphate + Hydrogen Ion => NAD + Glycerol 3-phosphate; enzyme: Glycerol-3-phosphate dehydrogenase [NAD(+)], cytoplasmic (GPD1)
2. Gondoyl-CoA + Glycerol 3-phosphate => Coenzyme A + LPA(20:1(11Z)/0:0); enzyme: Glycerol-3-phosphate acyltransferase 1, mitochondrial (GPAM)
3. LPA(20:1(11Z)/0:0) + Palmitoleyl-CoA => Coenzyme A + PA(20:1(11Z)/16:1(9Z)); enzyme: 1-acyl-sn-glycerol-3-phosphate acyltransferase alpha (AGPAT1)
4. Water + PA(20:1(11Z)/16:1(9Z)) => DG(20:1(11Z)/16:1(9Z)/0:0) + Phosphate; enzyme: Phosphatidate phosphatase LPIN1 (LPIN1)
5. Eicosapentaenoyl-CoA + DG(20:1(11Z)/16:1(9Z)/0:0) => Coenzyme A + TG(20:1(11Z)/16:1(9Z)/20:5(5Z,8Z,11Z,14Z,17Z)); enzyme: Diacylglycerol O-acyltransferase 1 (DGAT1)

Linked pathways:
Glycolysis via Dihydroxyacetone phosphate

References:
PMID 18238778, PMID 21873652, PMID 16214399, PMID 8944226, PMID 24549054, PMID 7772607, PMID 14702039, PMID 17974005